AGORA2 Escherichia coli KTE156: Glutamate metabolism
Organism: Escherichia coli KTE156
12 reactions and 20 genes.

1. D-Glutamate hydro-lyase (cyclizing)
   D-Glutamate ⇌ 5-Oxo-D-proline + H2O  (cytosol)
   Genes: A31A_RS06795

2. glutamate racemase, EC 5.1.1.3
   D-Glutamate ⇌ L-glutamate  (cytosol)
   Genes: 1182730.3.4796.peg

3. 4-aminobutyrate transaminase, EC 2.6.1.19
   4-Aminobutanoate + 2-Oxoglutarate ⇌ L-glutamate + Succinic semialdehyde  (cytosol)
   Genes: A31A_RS06560 or A31A_RS13150

4. L-Alanine Transaminase, EC 2.6.1.2
   2-Oxoglutarate + L-alanine ⇌ L-glutamate + Pyruvate  (cytosol)
   Genes: 1182730.3.3040.peg

5. ATP:L-glutamate 1-phosphotransferase
   ATP + L-glutamate + H+ ⇌ ADP + L-Glutamyl 1-phosphate  (cytosol)
   Genes: WP_000111269.1 or A31A_RS05225

6. Glutamine Synthetase, EC 6.3.1.2
   ATP + L-glutamate + Ammonium → ADP + L-glutamine + H+ + phosphate  (cytosol)
   Genes: 1182730.3.4692_18.peg

7. glutaminase, EC 1.4.1.13, 1.4.7.1, 3.5.1.2, 3.5.1.38, 4.3.3.6, 6.3.4.2, 6.3.5.2, 6.3.5.4, 6.3.5.5
   L-glutamine + H2O → L-glutamate + Ammonium  (cytosol)
   Genes: 1182730.3.1191.peg or 1182730.3.2202.peg

8. Glutamate Decarboxylase, EC 4.1.1.15
   L-glutamate + H+ → 4-Aminobutanoate + CO2  (cytosol)
   Genes: (A31A_RS02315 or A31A_RS12370) or (WP_001300904.1 or WP_000978651.1)

9. L-Glutamate:NADP+ oxidoreductase (transaminating), EC 1.4.1.13
   2 L-glutamate + NADP+ ⇌ 2-Oxoglutarate + L-glutamine + H+ + NADPH  (cytosol)
   Genes: A31A_RS03795 and (A31A_RS03790 or A31A_RS06735)

10. glutamate synthase (NADH2), EC 1.4.1.13
   2-Oxoglutarate + L-glutamine + H+ + NADH → 2 L-glutamate + NAD+  (cytosol)
   Genes: 1182730.3.4000_1.peg or 1182730.3.4001_2.peg

11. 1-pyrroline-5-carboxylate dehydrogenase, EC 1.5.1.12
   1-Pyrroline-5-carboxylate + 2 H2O + NAD+ → L-glutamate + H+ + NADH  (cytosol)
   Genes: A31A_RS14440

12. 1-pyrroline-5-carboxylate dehydrogenase, EC 1.5.1.12
   L-Glutamate 5-semialdehyde + H2O + NAD+ → L-glutamate + 2 H+ + NADH  (cytosol)
   Genes: A31A_RS14440